KBase model GCF_000801295.1: Glyoxylate and dicarboxylate metabolism
Organism: endosymbiont of unidentified scaly snail isolate Monju
8 reactions and 7 genes.
The model file names no subsystems; reactions are grouped by the subsystem or pathway that their identifiers have in BiGG, VMH, KEGG or MetaCyc, so a group may be only a fragment of its pathway.

1. (R)-Glycerate:NAD+ oxidoreductase, EC 1.1.1.60
   NAD + Glycerate <-> NADH + H+ + Tartronate semialdehyde  (cytosol)
   Genes: EBS_RS10800
   KEGG R01745

2. (R)-Glycerate:NADP+ oxidoreductase, EC 1.1.1.60
   NADP + Glycerate <-> NADPH + H+ + Tartronate semialdehyde  (cytosol)
   Genes: EBS_RS10800
   KEGG R01747

3. isocitrate glyoxylate-lyase (succinate-forming), EC 4.1.3.1
   Isocitrate <-> Succinate + Glyoxalate  (cytosol)
   Genes: EBS_RS08570 and EBS_RS07335
   KEGG R00479

4. L-Glutamate:ferredoxin oxidoreductase (transaminating), EC 1.4.7.1
   2 L-Glutamate + 2 Oxidizedferredoxin <-> 2-Oxoglutarate + L-Glutamine + 2 H+ + 2 Reducedferredoxin  (cytosol)
   Genes: EBS_RS02465
   KEGG R00021

5. 2-Phosphoglycolate phosphohydrolase, EC 3.1.3.18
   H2O + 2-Phosphoglycolate -> Phosphate + Glycolate  (cytosol)
   Genes: EBS_RS10825
   KEGG R01334

6. Glycolate:oxygen 2-oxidoreductase, EC 1.1.3.15
   O2 + Glycolate -> H2O2 + Glyoxalate  (cytosol)
   Genes: EBS_RS07635 and EBS_RS04800
   KEGG R00475

7. glycolaldehyde:NAD+ oxidoreductase, EC 1.2.1.21
   H2O + NAD + Glycolaldehyde -> NADH + 2 H+ + Glycolate  (cytosol)
   KEGG R01333

8. Formate:NAD+ oxidoreductase, EC 1.17.1.9, 1.2.1.2
   NAD + Formate -> NADH + CO2  (cytosol)
   KEGG R00519

Genes: EBS_RS10800, EBS_RS08570, EBS_RS07335, EBS_RS07635, EBS_RS04800, EBS_RS02465, EBS_RS10825